One subsystem of Lactobacillus crispatus strain UMNLC19 (Tjmoutinho/Lactobacillus), a genome-scale metabolic model of Lactobacillus crispatus: 36 reactions and 34 genes.
The model file names no subsystems; reactions are grouped by the subsystem or pathway that their identifiers have in BiGG, VMH, KEGG or MetaCyc, so a group may be only a fragment of its pathway.

reaction | equation | compartment | EC | gene rule | PMID
ATP:CMP phosphotransferase | ATP + CMP + H+ <=> ADP + CDP | cytosol | 2.7.4.14, 2.7.4.25 | 47770__SBML_DOTSSBML_DOT__peg_._1087 | -
2'-Deoxycytidine diphosphate:oxidized-thioredoxin 2'-oxidoreductase | CDP + trdrd => H2O + dCDP + trdox | cytosol | 1.17.4.1 | 47770__SBML_DOTSSBML_DOT__peg_._851 and 47770__SBML_DOTSSBML_DOT__peg_._852 | -
ATP:dCMP phosphotransferase | ATP + H+ + dCMP <=> ADP + dCDP | cytosol | 2.7.4.14, 2.7.4.25 | 47770__SBML_DOTSSBML_DOT__peg_._1087 | -
NADPH:oxidized-thioredoxin oxidoreductase | NADPH + H+ + trdox <=> NADP + trdrd | cytosol | 1.6.4.5, 1.8.1.9 | 47770__SBML_DOTSSBML_DOT__peg_._1292 or 47770__SBML_DOTSSBML_DOT__peg_._800 | -
2'-Deoxyuridine 5'-triphosphate:oxydized-thioredoxin 2'-oxidoreductase | CTP + trdrd => H2O + dCTP + trdox | cytosol | 1.17.4.2 | 47770__SBML_DOTSSBML_DOT__peg_._22 | -
2'-Deoxyuridine 5'-triphosphate:oxydized-thioredoxin 2'-oxidoreductase | UTP + trdrd => H2O + dUTP + trdox | cytosol | 1.17.4.2 | 47770__SBML_DOTSSBML_DOT__peg_._22 | -
dUTP nucleotidohydrolase | H2O + dUTP => PPi + 2 H+ + dUMP | cytosol | 3.6.1.19, 3.6.1.23 | 47770__SBML_DOTSSBML_DOT__peg_._2021 | -
ATP:deoxyuridine 5'-phosphotransferase | ATP + Deoxyuridine <=> ADP + H+ + dUMP | cytosol | 2.7.1.21 | 47770__SBML_DOTSSBML_DOT__peg_._1368 | -
ATP:dUMP phosphotransferase | ATP + H+ + dUMP <=> ADP + dUDP | cytosol | 2.7.4.4, 2.7.4.9 | 47770__SBML_DOTSSBML_DOT__peg_._387 | -
5,10-Methylenetetrahydrofolate:dUMP C-methyltransferase | 5-10-Methylenetetrahydrofolate + dUMP => dTMP + Dihydrofolate | cytosol | 2.1.1.45 | 47770__SBML_DOTSSBML_DOT__peg_._1023 | -
ATP:thymidine 5'-phosphotransferase | ATP + Thymidine <=> ADP + H+ + dTMP | cytosol | 2.7.1.21 | 47770__SBML_DOTSSBML_DOT__peg_._1368 | -
ATP:dTMP phosphotransferase | ATP + H+ + dTMP <=> ADP + dTDP | cytosol | 2.7.4.12, 2.7.4.13, 2.7.4.9 | 47770__SBML_DOTSSBML_DOT__peg_._2056 | -
2'-Deoxyuridine 5'-diphosphate:oxidized-thioredoxin 2'-oxidoreductase | UDP + trdrd => H2O + dUDP + trdox | cytosol | 1.17.4.1 | 47770__SBML_DOTSSBML_DOT__peg_._851 and 47770__SBML_DOTSSBML_DOT__peg_._852 | -
dCMP aminohydrolase | H2O + H+ + dCMP => NH3 + dUMP | cytosol | 3.5.4.12 | 47770__SBML_DOTSSBML_DOT__peg_._1543 | -
Orotidine-5'-phosphate:diphosphate phospho-alpha-D-ribosyl-transferase | PRPP + Orotate => PPi + H+ + Orotidylic acid | cytosol | 2.4.2.10 | 47770__SBML_DOTSSBML_DOT__peg_._430 | -
orotidine-5'-phosphate carboxy-lyase (UMP-forming) | H+ + Orotidylic acid => CO2 + UMP | cytosol | 4.1.1.23 | 47770__SBML_DOTSSBML_DOT__peg_._429 | -
GTP:uridine 5'-phosphotransferase | GTP + Uridine <=> GDP + H+ + UMP | cytosol | 2.7.1.48 | 47770__SBML_DOTSSBML_DOT__peg_._136 | -
ATP:UMP phosphotransferase | ATP + H+ + UMP <=> ADP + UDP | cytosol | 2.7.4.14, 2.7.4.22, 2.7.4.4 | 47770__SBML_DOTSSBML_DOT__peg_._1986 or 47770__SBML_DOTSSBML_DOT__peg_._387 | -
ATP:uridine 5'-phosphotransferase | ATP + Uridine <=> ADP + H+ + UMP | cytosol | 2.7.1.48 | 47770__SBML_DOTSSBML_DOT__peg_._136 | -
ITP:uridine 5'-phosphotransferase | ITP + Uridine <=> H+ + IDP + UMP | cytosol | 2.7.1.48 | 47770__SBML_DOTSSBML_DOT__peg_._136 | -
ITP:cytidine 5'-phosphotransferase | ITP + Cytidine <=> CMP + H+ + IDP | cytosol | 2.7.1.48 | 47770__SBML_DOTSSBML_DOT__peg_._1087 | -
(S)-Dihydroorotate amidohydrolase | H2O + S-Dihydroorotate <=> H+ + N-Carbamoyl-L-aspartate | cytosol | 3.5.2.3 | 47770__SBML_DOTSSBML_DOT__peg_._425 | -
GTP:cytidine 5'-phosphotransferase | GTP + Cytidine <=> GDP + CMP + H+ | cytosol | 2.7.1.-, 2.7.1.48 | 47770__SBML_DOTSSBML_DOT__peg_._136 | -
2',3'-Cyclic CMP 3'-nucleotidohydrolase | H2O + 2',3'-Cyclic CMP => H+ + 3'-CMP | cytosol | 3.1.4.16 | 47770__SBML_DOTSSBML_DOT__peg_._1074 | -
2',3'-Cyclic UMP 3'-nucleotidohydrolase | H2O + 2',3'-Cyclic UMP => H+ + 3'-UMP | cytosol | 3.1.4.16 | 47770__SBML_DOTSSBML_DOT__peg_._1074 | -
UTP:L-glutamine amido-ligase (ADP-forming) | H2O + ATP + L-Glutamine + UTP => ADP + Phosphate + L-Glutamate + CTP + 2 H+ | cytosol | 6.3.4.2 | 47770__SBML_DOTSSBML_DOT__peg_._1521 | -
UTP:ammonia ligase(ADP-forming) | ATP + NH3 + UTP <=> ADP + Phosphate + CTP + 2 H+ | cytosol | 6.3.4.2 | 47770__SBML_DOTSSBML_DOT__peg_._1521 | -
hydrogen-carbonate:L-glutamine amido-ligase (ADP-forming, carbamate-phosphorylating) | H2O + 2 ATP + L-Glutamine + H2CO3 => 2 ADP + Phosphate + L-Glutamate + 2 H+ + Carbamoylphosphate | cytosol | 6.3.5.5 | (47770__SBML_DOTSSBML_DOT__peg_._1883 or 47770__SBML_DOTSSBML_DOT__peg_._424) and (47770__SBML_DOTSSBML_DOT__peg_._1884 or 47770__SBML_DOTSSBML_DOT__peg_._423) | -
Carbamoyl-phosphate:L-aspartate carbamoyltransferase | L-Aspartate + Carbamoylphosphate => Phosphate + H+ + N-Carbamoyl-L-aspartate | cytosol | 2.1.3.2 | 47770__SBML_DOTSSBML_DOT__peg_._426 | -
ATP:cytidine 5'-phosphotransferase | ATP + Cytidine <=> ADP + CMP + H+ | cytosol | 2.7.1.-, 2.7.1.213, 2.7.1.48 | 47770__SBML_DOTSSBML_DOT__peg_._136 | -
UTP:cytidine 5'-phosphotransferase | UTP + Cytidine <=> UDP + CMP + H+ | cytosol | 2.7.1.48 | 47770__SBML_DOTSSBML_DOT__peg_._136 | -
Deoxycytidine aminohydrolase | H2O + H+ + Deoxycytidine => NH3 + Deoxyuridine | cytosol | 3.5.4.14, 3.5.4.5 | 47770__SBML_DOTSSBML_DOT__peg_._394 | -
Cytidine aminohydrolase | H2O + H+ + Cytidine => NH3 + Uridine | cytosol | 3.5.4.5 | 47770__SBML_DOTSSBML_DOT__peg_._394 | -
Uridine:phosphate alpha-D-ribosyltransferase | Phosphate + Uridine <=> Uracil + Ribose 1-phosphate | cytosol | 2.4.2.2, 2.4.2.3 | 47770__SBML_DOTSSBML_DOT__peg_._1494 or 47770__SBML_DOTSSBML_DOT__peg_._93 or 47770__SBML_DOTSSBML_DOT__peg_._94 | -
uracil hydro-lyase (adding D-ribose 5-phosphate;pseudouridine-5'-phosphate-forming) | Uracil + ribose-5-phosphate => H2O + Pseudouridine 5'-phosphate | cytosol | 3.2.-.-, 4.2.1.70 | 47770__SBML_DOTSSBML_DOT__peg_._1084 and 47770__SBML_DOTSSBML_DOT__peg_._1395 and 47770__SBML_DOTSSBML_DOT__peg_._1882 | -
UMP:diphosphate phospho-alpha-D-ribosyltransferase | Uracil + PRPP => PPi + H+ + UMP | cytosol | 2.4.2.9 | (47770__SBML_DOTSSBML_DOT__peg_._427 or 47770__SBML_DOTSSBML_DOT__peg_._629) and 47770__SBML_DOTSSBML_DOT__peg_._1372 | -

Genes: 47770__SBML_DOTSSBML_DOT__peg_._1087, 47770__SBML_DOTSSBML_DOT__peg_._22, 47770__SBML_DOTSSBML_DOT__peg_._429, 47770__SBML_DOTSSBML_DOT__peg_._1543, 47770__SBML_DOTSSBML_DOT__peg_._430, 47770__SBML_DOTSSBML_DOT__peg_._425, 47770__SBML_DOTSSBML_DOT__peg_._136, 47770__SBML_DOTSSBML_DOT__peg_._1074, 47770__SBML_DOTSSBML_DOT__peg_._1368, 47770__SBML_DOTSSBML_DOT__peg_._1084, 47770__SBML_DOTSSBML_DOT__peg_._1395, 47770__SBML_DOTSSBML_DOT__peg_._1882, 47770__SBML_DOTSSBML_DOT__peg_._427, 47770__SBML_DOTSSBML_DOT__peg_._629, 47770__SBML_DOTSSBML_DOT__peg_._1372, 47770__SBML_DOTSSBML_DOT__peg_._1521, 47770__SBML_DOTSSBML_DOT__peg_._426, 47770__SBML_DOTSSBML_DOT__peg_._1883, 47770__SBML_DOTSSBML_DOT__peg_._424, 47770__SBML_DOTSSBML_DOT__peg_._1884, 47770__SBML_DOTSSBML_DOT__peg_._423, 47770__SBML_DOTSSBML_DOT__peg_._1494, 47770__SBML_DOTSSBML_DOT__peg_._93, 47770__SBML_DOTSSBML_DOT__peg_._94, 47770__SBML_DOTSSBML_DOT__peg_._387, 47770__SBML_DOTSSBML_DOT__peg_._394, 47770__SBML_DOTSSBML_DOT__peg_._851, 47770__SBML_DOTSSBML_DOT__peg_._852, 47770__SBML_DOTSSBML_DOT__peg_._1986, 47770__SBML_DOTSSBML_DOT__peg_._2021, 47770__SBML_DOTSSBML_DOT__peg_._2056, 47770__SBML_DOTSSBML_DOT__peg_._1292, 47770__SBML_DOTSSBML_DOT__peg_._800, 47770__SBML_DOTSSBML_DOT__peg_._1023

Subsystem: Pyrimidine metabolism